AGORA2 Helicobacter pylori CPY6311: Pyrimidine catabolism
Organism: Helicobacter pylori CPY6311
7 reactions and 6 genes.
Reactions are grouped by the subsystem they have in other AGORA2 strains.

- 2-Deoxy-5-hydroxymethylcytidine-5-diphosphate + ATP <-> 2-Deoxy-5-hydroxymethylcytidine-5-triphosphate + ADP in the cytoplasm. ATP:2-deoxy-5-hydroxymethylcytidine-5-diphosphate phosphotransferase, encoded by WP_000813733.1.
- Cytidine + Water + proton -> Ammonium + Uridine in the cytoplasm. Cytidine Deaminase (EC 3.5.4.5), encoded by DV50_RS05215.
- Deoxycytidine + Water + proton -> Deoxyuridine + Ammonium in the cytoplasm. Deoxycytidine Deaminase (EC 3.5.4.5), encoded by DV50_RS05215.
- dUTP + Water -> dUMP + proton + Diphosphate in the cytoplasm. DUTP Diphosphatase (EC 3.6.1.-, 3.6.1.23, 3.6.1.9), encoded by DV50_RS06570 or WP_000694164.1.
- dUMP + Water -> Deoxyuridine + hydrogenphosphate in the cytoplasm. 5-Nucleotidase (dUMP) (EC 3.1.3.5, 3.1.3.89), encoded by DV50_RS06885.
- 5,6-dihydrouracil + Nicotinamide adenine dinucleotide -> proton + Nicotinamide adenine dinucleotide - reduced + uracil in the cytoplasm. 5, 6-Dihydrouracil:NAD+ Oxidoreductase (EC 1.3.1.1), encoded by WP_000643476.1.
- proton + Nicotinamide adenine dinucleotide - reduced + Thymine -> 5,6-dihydrothymine + Nicotinamide adenine dinucleotide in the cytoplasm. 5, 6-Dihydrothymine:NAD+ Oxidoreductase (EC 1.3.1.1), encoded by WP_000643476.1.